A KEGG organism pathway
Organism: Limnohabitans sp. 103DPR2 (Prokaryotes > Bacteria > Betaproteobacteria > Limnohabitans)
Derived from the reference map by orthology, which does not show that the pathway is active here.

## Reactions
- Succinate + Quinone => Fumarate + Hydroquinone. Quinone + Succinate <=> Hydroquinone + Fumarate (R02164, EC 1.3.5.1). Catalysed by succinate dehydrogenase flavoprotein subunit: sdhA (L103DPR2_02400); succinate dehydrogenase iron-sulfur subunit: sdhB (L103DPR2_02401); succinate dehydrogenase cytochrome b subunit: sdhC (L103DPR2_02398); succinate dehydrogenase membrane anchor subunit: sdhD (L103DPR2_02399).
- Ubiquinone + NADH + H+ => Ubiquinol + NAD+. Ubiquinone + NADH + H+ + 4 H+ <=> Ubiquinol + NAD+ + 4 H+ (R11945, EC 7.1.1.2). Catalysed by NADH-quinone oxidoreductase subunit A: ndhC (L103DPR2_01365); NADH-quinone oxidoreductase subunit B: nuoB (L103DPR2_01366); NADH-quinone oxidoreductase subunit C: nuoC1 (L103DPR2_01367); NADH-quinone oxidoreductase subunit D: nuoD (L103DPR2_01368); NADH-quinone oxidoreductase subunit E: nqo2 (L103DPR2_01369); NADH-quinone oxidoreductase subunit F: nuoF_2 (L103DPR2_01370); NADH-quinone oxidoreductase subunit G: nqo3 (L103DPR2_01371); NADH-quinone oxidoreductase subunit H: nuoH (L103DPR2_01372); NADH-quinone oxidoreductase subunit I: nuoI (L103DPR2_01373); NADH-quinone oxidoreductase subunit J: nuoJ (L103DPR2_01374); NADH-quinone oxidoreductase subunit K: nuoK (L103DPR2_01375); NADH-quinone oxidoreductase subunit L: nuoL (L103DPR2_01376); NADH-quinone oxidoreductase subunit M: nuoM (L103DPR2_01377); NADH-quinone oxidoreductase subunit N: nuoN (L103DPR2_01378).

## Other genes on the map
- atpB (L103DPR2_00384): ATP synthase subunit a [K02108]
- atpE (L103DPR2_00385): ATP synthase subunit c [K02110]
- atpF (L103DPR2_00386): ATP synthase subunit b [K02109]
- atpH (L103DPR2_00387): ATP synthase subunit delta [K02113]
- atpA (L103DPR2_00388): ATP synthase subunit alpha [K02111; EC 7.1.2.2, 7.2.2.1]
- atpG (L103DPR2_00389): ATP synthase gamma chain [K02115]
- atpD (L103DPR2_00390): ATP synthase subunit beta [K02112; EC 7.1.2.2, 7.2.2.1]
- atpC (L103DPR2_00391): ATP synthase epsilon chain [K02114]
- petA (L103DPR2_00751): Ubiquinol-cytochrome c reductase iron-sulfur subunit [K00411; EC 7.1.1.8]
- petB (L103DPR2_00752): Cytochrome b [K00412]
- petC (L103DPR2_00753): Cytochrome c1 precursor [K00413]
- ctaB (L103DPR2_01037): Protoheme IX farnesyltransferase [K02257; EC 2.5.1.141]
- ctaC (L103DPR2_01039): Cytochrome c oxidase subunit 2 precursor [K02275; EC 7.1.1.9]
- ctaD (L103DPR2_01040): Cytochrome c oxidase subunit 1 [K02274; EC 7.1.1.9]
- ctaG (L103DPR2_01041): Cytochrome c oxidase assembly protein CtaG [K02258]
- ctaE (L103DPR2_01043): Cytochrome c oxidase subunit 3 [K02276; EC 7.1.1.9]
- ppk (L103DPR2_01078): Polyphosphate kinase [K00937; EC 2.7.4.1]
- ppa (L103DPR2_01552): Inorganic pyrophosphatase [K01507; EC 3.6.1.1]
- ccoP (L103DPR2_02101): Cbb3-type cytochrome c oxidase subunit CcoP [K00406]
- L103DPR2_02102: Cbb3-type cytochrome oxidase component FixQ [K00407]
- L103DPR2_02103: Cytochrome [K00405]
- L103DPR2_02104: hypothetical protein [K00404; EC 7.1.1.9]
- L103DPR2_02112: Cytochrome c-552 precursor [K08738]
- ctaA (L103DPR2_02537): Heme [K02259; EC 1.17.99.9]

## Compounds on the reference map, across all species
H2O; ATP; NAD+; NADH; Oxygen; ADP; Orthophosphate; Diphosphate; Succinate; H+; Fumarate; Triphosphate

Name of this pathway: Oxidative phosphorylation - Limnohabitans sp. 103DPR2
KEGG pathway lim00190
Class: Metabolism > Energy metabolism

## Modules complete in this genome
- Cytochrome c oxidase, cbb3-type (M00156)
- NADH:quinone oxidoreductase, prokaryotes (M00144)
- Succinate dehydrogenase, prokaryotes (M00149)
- Cytochrome bc1 complex respiratory unit (M00151)
- Cytochrome c oxidase, prokaryotes (M00155)
- F-type ATPase, prokaryotes and chloroplasts (M00157)
